Nmeningitidis (ParkinsonLab/Architect): Reactions with no subsystem (part 2 of 3)
Organism: an organism or community that the file does not name
169 reactions and 100 genes.

55. O-phospho-L-serine:thiocarboxy-[sulfur-carrier protein] 2-amino-2-carboxyethyltransferase, EC 2.5.1.113
   O-Phospho-L-serine; L-O-Phosphoserine; 3-Phosphoserine; Dexfosfoserine; 3-Phospho-L-serine + Thiocarboxy-[sulfur-carrier protein]; [Sulfur-carrier protein]-Gly-NH-CH2-C(O)SH <=> [Sulfur-carrier protein]-Gly-NH-CH2-C(O)-S-L-cysteine; [Sulfur-carrier protein]-S-L-cysteine + Orthophosphate; Phosphate; Phosphoric acid; Orthophosphoric acid  (cytosol)

56. R10949, EC 6.3.5.5
   Ammonia; NH3 + Carboxyphosphate <=> Carbamate; Carbamic acid; Aminoformic acid + Orthophosphate; Phosphate; Phosphoric acid; Orthophosphoric acid  (cytosol)
   Genes: AAF42183_pep_chromosome_ASM880v1_Chromosome_1952630_1953763_1_gene_NMB1849_transcript_AAF42183_gene_biotype_protein_coding_transcript_biotype_protein_coding_gene_symbol_carA_description_carbamoyl_phosphate_synthase__small_subunit or AAF42189_pep_chromosome_ASM880v1_Chromosome_1956479_1959694_1_gene_NMB1855_transcript_AAF42189_gene_biotype_protein_coding_transcript_biotype_protein_coding_gene_symbol_carB_description_carbamoyl_phosphate_synthase__large_subunit

57. nucleoside-3',5'-bisphosphate 3'-phosphohydrolase, EC 3.1.3.97
   Nucleoside 3',5'-bisphosphate + H2O; Water <=> Nucleoside 5'-phosphate + Orthophosphate; Phosphate; Phosphoric acid; Orthophosphoric acid  (cytosol)
   Genes: AAF42159_pep_chromosome_ASM880v1_Chromosome_1917660_1918496__1_gene_NMB1824_transcript_AAF42159_gene_biotype_protein_coding_transcript_biotype_protein_coding_description_conserved_hypothetical_protein

58. dimethylallyl-phosphate:FMNH2 prenyltransferase, EC 2.5.1.129
   Dimethylallyl phosphate; Prenyl phosphate + Reduced FMN; FMNH2 <=> Prenylated FMNH2; Reduced prFMN + Orthophosphate; Phosphate; Phosphoric acid; Orthophosphoric acid  (cytosol)
   Genes: AAF42274_pep_chromosome_ASM880v1_Chromosome_2040448_2041020_1_gene_NMB1945_transcript_AAF42274_gene_biotype_protein_coding_transcript_biotype_protein_coding_gene_symbol_ubiX_description_3_octaprenyl_4_hydroxybenzoate_carboxy_lyase

59. R12185_balanced
   Ammonia; NH3 + HCO3-; Hydrogencarbonate; Bicarbonate; Hydrogen carbonate; Acid carbonate + H+; Hydron <=> Carbamate; Carbamic acid; Aminoformic acid + H2O; Water  (cytosol)

60. Plasmenylcholine 2-acylhydrolase, EC 3.1.1.4
   Plasmenylcholine; Choline plasmalogen; 1-Alkenyl-2-acylglycerophosphocholine; 2-Acyl-1-(1-alkenyl)-sn-glycero-3-phosphocholine + H2O; Water <=> 1-(1-Alkenyl)-sn-glycero-3-phosphocholine; 1-Alkenyl-sn-glycero-3-phosphocholine; 1-Alkenylglycerophosphocholine; 1-O-Alk-1-enyl-glycero-3-phosphocholine + Fatty acid  (cytosol)
   Genes: AAF40901_pep_chromosome_ASM880v1_Chromosome_483693_484841_1_gene_NMB0464_transcript_AAF40901_gene_biotype_protein_coding_transcript_biotype_protein_coding_description_putative_phospholipase_A1

61. beta-D-Galactosyl-1,4-beta-D-glucosylceramide N-acetylhexosaminohydrolase, EC 3.2.1.52
   GA2; GalNAc-beta1->4Gal-beta1->4Glc-beta1->1'Cer; GalNAc-beta1->4LacCer + H2O; Water <=> Lactosylceramide; beta-D-Galactosyl-(1->4)-beta-D-glucosyl-(1<->1)-ceramide; beta-D-Galactosyl-1,4-beta-D-glucosylceramide; Gal-beta1->4Glc-beta1->1'Cer; LacCer; Lactosyl-N-acylsphingosine; D-Galactosyl-1,4-beta-D-glucosylceramide + N-Acetyl-D-galactosamine; N-Acetyl-D-chondrosamine; 2-Acetamido-2-deoxy-D-galactose  (cytosol)
   Genes: AAF40960_pep_chromosome_ASM880v1_Chromosome_549821_550906__1_gene_NMB0530_transcript_AAF40960_gene_biotype_protein_coding_transcript_biotype_protein_coding_description_glycosyl_hydrolase__family_3

62. Trihexosylceramide N-acetylhexosaminohydrolase, EC 3.2.1.52
   alpha-D-Galactosyl-(1->4)-beta-D-galactosyl-(1->4)-beta-D-glucosyl-(1<->1)-ceramide; Globotriosylceramide; Trihexosylceramide; Gal-alpha1->4Gal-beta1->4Glc-beta1->1'Cer; Gal-alpha1->4LacCer; D-Galactosyl-1,4-D-galactosyl-1,4-D-glucosylceramide + N-Acetyl-D-galactosamine; N-Acetyl-D-chondrosamine; 2-Acetamido-2-deoxy-D-galactose <=> Globoside; Globoside I; N-Acetyl-galactosaminyl-1,3-D-galactosyl-1,4-D-galactosyl-1,4-D-glucosylceramide; N-Acetyl-D-galactosaminyl-1,3-D-galactosyl-1,4-D-galactosyl-1,4-D-glucosylceramide + H2O; Water  (cytosol)
   Genes: AAF40960_pep_chromosome_ASM880v1_Chromosome_549821_550906__1_gene_NMB0530_transcript_AAF40960_gene_biotype_protein_coding_transcript_biotype_protein_coding_description_glycosyl_hydrolase__family_3

63. S-(2-Hydroxyacyl)glutathione hydrolase, EC 3.1.2.6
   S-(2-Hydroxyacyl)glutathione + H2O; Water <=> Glutathione; 5-L-Glutamyl-L-cysteinylglycine; N-(N-gamma-L-Glutamyl-L-cysteinyl)glycine; gamma-L-Glutamyl-L-cysteinyl-glycine; GSH; Reduced glutathione + 2-Hydroxy carboxylate  (cytosol)
   Genes: AAF42369_pep_chromosome_ASM880v1_Chromosome_2170724_2171356_1_gene_NMB2049_transcript_AAF42369_gene_biotype_protein_coding_transcript_biotype_protein_coding_description_glyoxalase_II_family_protein or AAF42324_pep_chromosome_ASM880v1_Chromosome_2106089_2106847_1_gene_NMB1997_transcript_AAF42324_gene_biotype_protein_coding_transcript_biotype_protein_coding_gene_symbol_gloB_description_hydroxyacylglutathione_hydrolase

64. R-nitrile:glutathione R-transferase, EC 2.5.1.18
   Nitrile; R-CN + Glutathione; 5-L-Glutamyl-L-cysteinylglycine; N-(N-gamma-L-Glutamyl-L-cysteinyl)glycine; gamma-L-Glutamyl-L-cysteinyl-glycine; GSH; Reduced glutathione <=> Hydrogen cyanide; HCN; Cyanide + R-S-Glutathione  (cytosol)
   Genes: AAF42282_pep_chromosome_ASM880v1_Chromosome_2047651_2048256__1_gene_NMB1953_transcript_AAF42282_gene_biotype_protein_coding_transcript_biotype_protein_coding_gene_symbol_sspA_description_stringent_starvation_protein_A

65. R-sulfate-ester:glutathione R-transferase, EC 2.5.1.18
   Sulfuric monoester; Ester sulfate + Glutathione; 5-L-Glutamyl-L-cysteinylglycine; N-(N-gamma-L-Glutamyl-L-cysteinyl)glycine; gamma-L-Glutamyl-L-cysteinyl-glycine; GSH; Reduced glutathione <=> Sulfate; Sulfuric acid + R-S-Glutathione  (cytosol)
   Genes: AAF42282_pep_chromosome_ASM880v1_Chromosome_2047651_2048256__1_gene_NMB1953_transcript_AAF42282_gene_biotype_protein_coding_transcript_biotype_protein_coding_gene_symbol_sspA_description_stringent_starvation_protein_A

66. growth
   0.00022315 10-Formyltetrahydrofolate; 10-Formyl-THF + 0.514035 L-Alanine; L-2-Aminopropionic acid; L-alpha-Alanine + 0.00022315 S-Adenosyl-L-methionine; S-Adenosylmethionine; AdoMet; SAM + 0.295991 L-Arginine; (S)-2-Amino-5-guanidinovaleric acid; L-Arg + 0.241217 L-Asparagine; 2-Aminosuccinamic acid + 0.241217 L-Aspartate; L-Aspartic acid; 2-Aminosuccinic acid; L-Asp + 54.1613 ATP; Adenosine 5'-triphosphate + 0.00520851 Ca2+ + 0.00520851 Cl-; Chloride; Chloride ion + 0.000576388 CoA; Coenzyme A; CoA-SH + 0.000100067 Cobalt ion; Cobalt(2+); Co2+; Co(II) + 0.133598 CTP; Cytidine 5'-triphosphate; Cytidine triphosphate + 0.000709478 Copper + 0.0916417 L-Cysteine; L-2-Amino-3-mercaptopropionic acid + 0.0261836 dATP; 2'-Deoxyadenosine 5'-triphosphate; Deoxyadenosine 5'-triphosphate; Deoxyadenosine triphosphate + 0.0270352 dCTP; Deoxycytidine 5'-triphosphate; Deoxycytidine triphosphate; 2'-Deoxycytidine 5'-triphosphate + 0.0270352 dGTP; 2'-Deoxyguanosine 5'-triphosphate; Deoxyguanosine 5'-triphosphate; Deoxyguanosine triphosphate + 0.0261836 dTTP; Deoxythymidine triphosphate; Deoxythymidine 5'-triphosphate; TTP + 0.00022315 FAD; Flavin adenine dinucleotide + 0.00671952 Fe2+; Fe(II); Ferrous ion; Iron(2+) + 0.00781326 Fe3+; Fe(III); Ferric ion; Iron(3+) + 0.263337 L-Glutamine; L-2-Aminoglutaramic acid + 0.263337 L-Glutamate; L-Glutamic acid; L-Glutaminic acid; Glutamate + 0.613051 Glycine; Aminoacetic acid; Gly + 0.215241 GTP; Guanosine 5'-triphosphate + 48.6343 H2O; Water + 0.0948018 L-Histidine; (S)-alpha-Amino-1H-imidazole-4-propionic acid + 0.290725 L-Isoleucine; 2-Amino-3-methylvaleric acid + 0.195325 K+ + 0.0194691 KDO2-lipid IVA; Di[3-deoxy-D-manno-octulosonyl]-lipid IV(A); KDO2-lipid IV(A) + 0.450835 L-Leucine; 2-Amino-4-methylvaleric acid; (2S)-alpha-2-Amino-4-methylvaleric acid; (2S)-alpha-Leucine + 0.343392 L-Lysine; Lysine acid; 2,6-Diaminohexanoic acid + 0.15379 L-Methionine; Methionine; L-2-Amino-4methylthiobutyric acid + 0.00868084 Magnesium cation; Mg2+; Magnesium(2+); Magnesium ion + 0.00022315 5,10-Methylenetetrahydrofolate; (6R)-5,10-Methylenetetrahydrofolate; 5,10-Methylene-THF + 0.000691466 Manganese + 0.000100067 mql8_c + 0.0139034 murein5px4p_p + 0.00183223 NAD+; NAD; Nicotinamide adenine dinucleotide; DPN; Diphosphopyridine nucleotide; Nadide; beta-NAD+ + 0.000447301 NADP+; NADP; Nicotinamide adenine dinucleotide phosphate; beta-Nicotinamide adenine dinucleotide phosphate; TPN; Triphosphopyridine nucleotide; beta-NADP+ + 0.139122 Phosphatidylethanolamine; (3-Phosphatidyl)ethanolamine; (3-Phosphatidyl)-ethanolamine; Cephalin; O-(1-beta-Acyl-2-acyl-sn-glycero-3-phospho)ethanolamine; 1-Acyl-2-acyl-sn-glycero-3-phosphoethanolamine; L-1-Phosphatidylethanolamine + 0.18539 L-Phenylalanine; (S)-alpha-Amino-beta-phenylpropionic acid + 0.00022315 Heme; Haem; Protoheme; Heme B; Protoheme IX + 0.221204 L-Proline; 2-Pyrrolidinecarboxylic acid + 0.00022315 Pyridoxal phosphate; Pyridoxal 5'-phosphate; Pyridoxal 5-phosphate; PLP + 0.00022315 Riboflavin; Lactoflavin; 7,8-Dimethyl-10-ribitylisoalloxazine; Vitamin B2 + 0.215937 L-Serine; L-2-Amino-3-hydroxypropionic acid; L-3-Hydroxy-alanine; Serine + 0.00022315 Siroheme + 0.00434092 Sulfate; Sulfuric acid + 0.00022315 Tetrahydrofolate; 5,6,7,8-Tetrahydrofolate; Tetrahydrofolic acid; THF; (6S)-Tetrahydrofolate; (6S)-Tetrahydrofolic acid; (6S)-THFA + 0.00022315 Thiamin diphosphate; Thiamine diphosphate; Thiamin pyrophosphate; TPP; ThPP + 0.253858 L-Threonine; 2-Amino-3-hydroxybutyric acid + 0.0568813 L-Tryptophan; Tryptophan; (S)-alpha-Amino-beta-(3-indolyl)-propionic acid + 0.137989 L-Tyrosine; (S)-3-(p-Hydroxyphenyl)alanine; (S)-2-Amino-3-(p-hydroxyphenyl)propionic acid; Tyrosine + 0.144201 UTP; Uridine 5'-triphosphate; Uridine triphosphate + 0.423447 L-Valine; 2-Amino-3-methylbutyric acid + 0.00034123 Zn2+ => 53.9864 ADP; Adenosine 5'-diphosphate + 53.9864 H+; Hydron + 53.982 Orthophosphate; Phosphate; Phosphoric acid; Orthophosphoric acid + 0.774424 Diphosphate; Diphosphoric acid; Pyrophosphate; Pyrophosphoric acid; PPi  (cytosol)

67. CTP:N-acylneuraminate cytidylyltransferase, EC 2.7.7.43
   CTP; Cytidine 5'-triphosphate; Cytidine triphosphate + N-Acylneuraminate <=> Diphosphate; Diphosphoric acid; Pyrophosphate; Pyrophosphoric acid; PPi + CMP-N-acylneuraminate  (cytosol)
   Genes: AAF40536_pep_chromosome_ASM880v1_Chromosome_78424_79110__1_gene_NMB0069_transcript_AAF40536_gene_biotype_protein_coding_transcript_biotype_protein_coding_gene_symbol_siaB_description_polysialic_acid_capsule_biosynthesis_protein_SiaB

68. UTP:[protein-PII] uridylyltransferase, EC 2.7.7.59
   UTP; Uridine 5'-triphosphate; Uridine triphosphate + [Protein-PII]; Nitrogen regulatory protein P-II <=> Diphosphate; Diphosphoric acid; Pyrophosphate; Pyrophosphoric acid; PPi + Uridylyl-[protein-PII]; Uridylylated nitrogen regulatory protein P-II; P-II-UMP  (cytosol)
   Genes: AAF41585_pep_chromosome_ASM880v1_Chromosome_1207366_1209924__1_gene_NMB1203_transcript_AAF41585_gene_biotype_protein_coding_transcript_biotype_protein_coding_gene_symbol_glnD_description_protein_PII_uridylyltransferase

69. R11312_balanced, EC 2.5.1.3
   4-Amino-5-hydroxymethyl-2-methylpyrimidine diphosphate; 4-Amino-2-methyl-5-(diphosphooxymethyl)pyrimidine; HMP-PP + 2-[(2R,5Z)-2-Carboxy-4-methylthiazol-5(2H)-ylidene]ethyl phosphate; cThz*-P + H+; Hydron <=> Diphosphate; Diphosphoric acid; Pyrophosphate; Pyrophosphoric acid; PPi + Thiamin monophosphate; Thiamine monophosphate; Thiamin phosphate; Thiamine phosphate; TMP + CO2; Carbon dioxide  (cytosol)
   Genes: AAF42388_pep_chromosome_ASM880v1_Chromosome_2193045_2193662_1_gene_NMB2069_transcript_AAF42388_gene_biotype_protein_coding_transcript_biotype_protein_coding_gene_symbol_thiE_description_thiamin_phosphate_pyrophosphorylase

70. 2-oxoglutarate:[dihydrolipoyllysine-residue succinyltransferase]-lipoyllysine 2-oxidoreductase (decarboxylating, acceptor-succinylating), EC 1.2.4.2
   2-Oxoglutarate; Oxoglutaric acid; 2-Ketoglutaric acid; alpha-Ketoglutaric acid + Enzyme N6-(lipoyl)lysine; Lipoamide-E; [E2 protein]-N6-lipoyl-L-lysine; [Lipoyl-carrier protein E2]-N6-lipoyl-L-lysine <=> [Dihydrolipoyllysine-residue succinyltransferase] S-succinyldihydrolipoyllysine; S-Succinyldihydrolipoamide-E; Enzyme N6-(S-succinyldihydrolipoyl)lysine + CO2; Carbon dioxide  (cytosol)
   Genes: AAF41361_pep_chromosome_ASM880v1_Chromosome_967665_970493_1_gene_NMB0955_transcript_AAF41361_gene_biotype_protein_coding_transcript_biotype_protein_coding_gene_symbol_sucA_description_2_oxoglutarate_dehydrogenase__E1_component

71. 2-Oxoadipate:lipoamde 2-oxidoreductase(decarboxylating and acceptor-succinylating), EC 1.2.4.2
   2-Oxoadipate; 2-Oxoadipic acid + Enzyme N6-(lipoyl)lysine; Lipoamide-E; [E2 protein]-N6-lipoyl-L-lysine; [Lipoyl-carrier protein E2]-N6-lipoyl-L-lysine <=> [Dihydrolipoyllysine-residue succinyltransferase] S-glutaryldihydrolipoyllysine; S-Glutaryldihydrolipoamide-E + CO2; Carbon dioxide  (cytosol)
   Genes: AAF41361_pep_chromosome_ASM880v1_Chromosome_967665_970493_1_gene_NMB0955_transcript_AAF41361_gene_biotype_protein_coding_transcript_biotype_protein_coding_gene_symbol_sucA_description_2_oxoglutarate_dehydrogenase__E1_component

72. 3-octaprenyl-4-hydroxybenzoate carboxy-lyase, EC 4.1.1.98
   3-Octaprenyl-4-hydroxybenzoate; 4-Hydroxy-3-octaprenylbenzoate <=> 2-Octaprenylphenol + CO2; Carbon dioxide  (cytosol)
   Genes: AAF42042_pep_chromosome_ASM880v1_Chromosome_1772859_1774343__1_gene_NMB1694_transcript_AAF42042_gene_biotype_protein_coding_transcript_biotype_protein_coding_description_conserved_hypothetical_protein

73. rxn04132
   5-Hydroxyisourate + H2O; Water <=> (R)(-)-Allantoin; (R)-Allantoin + CO2; Carbon dioxide  (cytosol)

74. rxn04133
   5-Hydroxyisourate + H2O; Water <=> (S)-Allantoin; (S)(+)-Allantoin + CO2; Carbon dioxide  (cytosol)

75. rxn04645
   2-Aminomalonate semialdehyde; 2-Ammoniomalonate semialdehyde <=> Aminoacetaldehyde; 2-Aminoacetaldehyde + CO2; Carbon dioxide  (cytosol)

76. R08976
   C-13(2)-Carboxypyropheophorbide a; C-13(2)-Carboxylpyropheophorbide a <=> Pyropheophorbide a + CO2; Carbon dioxide  (cytosol)

77. octanoyl-CoA:malonyl-[acyl-carrier protein] C-heptanoyltransferase (decarboxylating, CoA-forming), EC 2.3.1.207
   Octanoyl-CoA + Malonyl-[acyl-carrier protein]; Malonyl-[acp] <=> 3-Oxodecanoyl-[acp]; 3-Oxodecanoyl-[acyl-carrier protein] + CoA; Coenzyme A; CoA-SH + CO2; Carbon dioxide  (cytosol)

78. Glutaryl-CoA:dihydrolipoamide S-succinyltransferase, EC 2.3.1.61
   Glutaryl-CoA + Enzyme N6-(dihydrolipoyl)lysine; Dihydrolipoamide-E; [E2 protein]-N6-[(R)-dihydrolipoyl]-L-lysine; [Lipoyl-carrier protein E2]-N6-[(R)-dihydrolipoyl]-L-lysine <=> CoA; Coenzyme A; CoA-SH + [Dihydrolipoyllysine-residue succinyltransferase] S-glutaryldihydrolipoyllysine; S-Glutaryldihydrolipoamide-E  (cytosol)
   Genes: AAF41362_pep_chromosome_ASM880v1_Chromosome_970593_971774_1_gene_NMB0956_transcript_AAF41362_gene_biotype_protein_coding_transcript_biotype_protein_coding_gene_symbol_sucB_description_2_oxoglutarate_dehydrogenase__E2_component__dihydrolipoamide_succinyltransferase

79. superoxide:superoxide oxidoreductase, EC 1.15.1.1
   2 Superoxide; O2.-; Superoxide anion; O2- + 2 H+; Hydron <=> Hydrogen peroxide; H2O2; Oxydol + Oxygen; O2  (cytosol)
   Genes: AAF41762_pep_chromosome_ASM880v1_Chromosome_1427085_1427645_1_gene_NMB1398_transcript_AAF41762_gene_biotype_protein_coding_transcript_biotype_protein_coding_gene_symbol_sodC_description_Cu_Zn_superoxide_dismutase or AAF41295_pep_chromosome_ASM880v1_Chromosome_904942_905529__1_gene_NMB0884_transcript_AAF41295_gene_biotype_protein_coding_transcript_biotype_protein_coding_gene_symbol_sodB_description_superoxide_dismutase

80. (S)-Malate:oxygen oxidoreductase, EC 1.1.5.4
   (S)-Malate; L-Malate; L-Apple acid; L-Malic acid; L-2-Hydroxybutanedioic acid; Malate; Malic acid + Oxygen; O2 <=> Oxaloacetate; Oxalacetic acid; Oxaloacetic acid; 2-Oxobutanedioic acid; 2-Oxosuccinic acid; keto-Oxaloacetate + Hydrogen peroxide; H2O2; Oxydol  (cytosol)
   Genes: AAF42413_pep_chromosome_ASM880v1_Chromosome_2215184_2216650__1_gene_NMB2096_transcript_AAF42413_gene_biotype_protein_coding_transcript_biotype_protein_coding_gene_symbol_yojH_description_malate_quinone_oxidoreductase

81. (S)-2-Hydroxy-acid:oxygen 2-oxidoreductase, EC 1.1.3.15
   (S)-2-Hydroxyacid; (S)-2-Hydroxy acid; (S)-2-Hydroxyalkanoic acid; (S)-2-Hydroxycarboxylic acid; (2S)-2-Hydroxycarboxylate + Oxygen; O2 <=> 2-Oxo acid; 2-Oxocarboxylate; 2-Oxocarboxylic acid; 2-Oxo carboxylate + Hydrogen peroxide; H2O2; Oxydol  (cytosol)
   Genes: AAF62327_pep_chromosome_ASM880v1_Chromosome_1404902_1406074__1_gene_NMB1377_transcript_AAF62327_gene_biotype_protein_coding_transcript_biotype_protein_coding_gene_symbol_lldD_description_L_lactate_dehydrogenase

82. R10914_balanced
   Nitroxyl + 2 Ferrocytochrome c; Cytochrome c2+; Reduced cytochrome c + Oxygen; O2 + 2 H+; Hydron <=> Nitrite + 2 Ferricytochrome c; Cytochrome c3+ + H2O; Water  (cytosol)

83. N-Acetylmuramoyl-Ala amidohydrolase, EC 3.5.1.28
   N-Acetylmuramoyl-Ala; N-Acetyl-D-muramoyl-L-alanine + H2O; Water <=> N-Acetylmuramate; N-Acetylmuramic acid; N-Acetyl-D-muramoate + L-Alanine; L-2-Aminopropionic acid; L-alpha-Alanine  (cytosol)
   Genes: AAF40893_pep_chromosome_ASM880v1_Chromosome_468331_469581__1_gene_NMB0456_transcript_AAF40893_gene_biotype_protein_coding_transcript_biotype_protein_coding_gene_symbol_amiC_description_N_acetylmuramoyl_L_alanine_amidase or AAF41086_pep_chromosome_ASM880v1_Chromosome_696816_697388__1_gene_NMB0668_transcript_AAF41086_gene_biotype_protein_coding_transcript_biotype_protein_coding_gene_symbol_ampD_description_ampD_protein

84. L-cysteine:sulfur-acceptor sulfurtransferase, EC 2.8.1.7
   L-Cysteine; L-2-Amino-3-mercaptopropionic acid + [Protein]-L-cysteine; Protein L-cysteine <=> L-Alanine; L-2-Aminopropionic acid; L-alpha-Alanine + [Protein]-S-sulfanyl-L-cysteine  (cytosol)
   Genes: AAF62329_pep_chromosome_ASM880v1_Chromosome_1406840_1408054_1_gene_NMB1379_transcript_AAF62329_gene_biotype_protein_coding_transcript_biotype_protein_coding_gene_symbol_nifS_description_nifS_protein

85. [enzyme]-S-sulfanylcysteine:sulfur-acceptor sulfurtransferase, EC 2.8.1.7
   [Enzyme]-S-sulfanylcysteine + [Protein]-L-cysteine; Protein L-cysteine <=> [Enzyme]-cysteine + [Protein]-S-sulfanyl-L-cysteine  (cytosol)
   Genes: AAF62329_pep_chromosome_ASM880v1_Chromosome_1406840_1408054_1_gene_NMB1379_transcript_AAF62329_gene_biotype_protein_coding_transcript_biotype_protein_coding_gene_symbol_nifS_description_nifS_protein

86. peptide-L-methionine:thioredoxin-disulfide S-oxidoreductase [L-methionine (S)-S-oxide-forming], EC 1.8.4.11
   Peptide-L-methionine + Thioredoxin disulfide; Oxidized thioredoxin; Thioredoxin sulfide + H2O; Water <=> Peptide-L-methionine (S)-S-oxide + Thioredoxin; Reduced thioredoxin  (cytosol)
   Genes: AAF40515_pep_chromosome_ASM880v1_Chromosome_41472_43040__1_gene_NMB0044_transcript_AAF40515_gene_biotype_protein_coding_transcript_biotype_protein_coding_gene_symbol_pilB_description_peptide_methionine_sulfoxide_reductase

87. 2'-Deoxyribonucleoside diphosphate:oxidized-thioredoxin 2'-oxidoreductase, EC 1.17.4.1
   2'-Deoxyribonucleoside diphosphate; 2'-Deoxyribonucleoside 5'-diphosphate + Thioredoxin disulfide; Oxidized thioredoxin; Thioredoxin sulfide + H2O; Water <=> Ribonucleoside diphosphate; Ribonucleoside 5'-diphosphate + Thioredoxin; Reduced thioredoxin  (cytosol)
   Genes: AAF41667_pep_chromosome_ASM880v1_Chromosome_1306808_1309087__1_gene_NMB1291_transcript_AAF41667_gene_biotype_protein_coding_transcript_biotype_protein_coding_gene_symbol_nrdA_description_ribonucleoside_diphosphate_reductase__alpha_subunit or AAF41664_pep_chromosome_ASM880v1_Chromosome_1303363_1304517__1_gene_NMB1288_transcript_AAF41664_gene_biotype_protein_coding_transcript_biotype_protein_coding_gene_symbol_nrdB_description_ribonucleoside_diphosphate_reductase__beta_subunit

88. O3-acetyl-L-serine:thiosulfate 2-amino-2-carboxyethyltransferase (reducing, L-cysteine-forming); O3-acetyl-L-serine acetate-lyase (thiosulfate-reducing, L-cysteine-forming), EC 2.5.1.47
   O-Acetyl-L-serine; O3-Acetyl-L-serine + Thiosulfate; Hyposulfite + Thioredoxin; Reduced thioredoxin + H+; Hydron <=> L-Cysteine; L-2-Amino-3-mercaptopropionic acid + Sulfite; Sulfurous acid + Thioredoxin disulfide; Oxidized thioredoxin; Thioredoxin sulfide + Acetate; Acetic acid; Ethanoic acid  (cytosol)
   Genes: AAF41176_pep_chromosome_ASM880v1_Chromosome_790691_791623_1_gene_NMB0763_transcript_AAF41176_gene_biotype_protein_coding_transcript_biotype_protein_coding_gene_symbol_cysK_description_cysteine_synthase

89. O3-Acetyl-L-serine acetate-lyase (adding hydrogen sulfide), EC 2.5.1.47
   O-Acetyl-L-serine; O3-Acetyl-L-serine + Hydrogen selenide; Selenide <=> L-Selenocysteine + Acetate; Acetic acid; Ethanoic acid  (cytosol)
   Genes: AAF41176_pep_chromosome_ASM880v1_Chromosome_790691_791623_1_gene_NMB0763_transcript_AAF41176_gene_biotype_protein_coding_transcript_biotype_protein_coding_gene_symbol_cysK_description_cysteine_synthase

90. rxn00625
   Sulfite; Sulfurous acid + Sulfur; S; Elemental sulfur <=> Thiosulfate; Hyposulfite + H+; Hydron  (cytosol)

91. ATP:L-selenomethione S-adenosyltransferase, EC 2.5.1.6
   ATP; Adenosine 5'-triphosphate + L-Selenomethionine + H2O; Water + H+; Hydron => Orthophosphate; Phosphate; Phosphoric acid; Orthophosphoric acid + Diphosphate; Diphosphoric acid; Pyrophosphate; Pyrophosphoric acid; PPi + Se-Adenosylselenomethionine  (cytosol)
   Genes: AAF42136_pep_chromosome_ASM880v1_Chromosome_1887524_1888693__1_gene_NMB1799_transcript_AAF42136_gene_biotype_protein_coding_transcript_biotype_protein_coding_gene_symbol_metK_description_S_adenosylmethionine_synthetase

92. ATP:L-threonyl,bicarbonate adenylyltransferase, EC 2.7.7.87
   L-Threonine; 2-Amino-3-hydroxybutyric acid + ATP; Adenosine 5'-triphosphate + HCO3-; Hydrogencarbonate; Bicarbonate; Hydrogen carbonate; Acid carbonate + H+; Hydron => L-Threonylcarbamoyladenylate; L-Threonylcarbamoyl-AMP; TC-AMP + Diphosphate; Diphosphoric acid; Pyrophosphate; Pyrophosphoric acid; PPi + H2O; Water  (cytosol)
   Genes: AAF40874_pep_chromosome_ASM880v1_Chromosome_450086_450727_1_gene_NMB0436_transcript_AAF40874_gene_biotype_protein_coding_transcript_biotype_protein_coding_description_conserved_hypothetical_protein or AAF42458_pep_chromosome_ASM880v1_Chromosome_2260479_2261048__1_gene_NMB2150_transcript_AAF42458_gene_biotype_protein_coding_transcript_biotype_protein_coding_description_conserved_hypothetical_protein

93. 3-Phospho-D-erythronate hydro-lyase, EC 4.2.1.11
   3-Phospho-D-erythronate <=> Phosphoenol-4-deoxy-3-tetrulosonate + H2O; Water  (cytosol)
   Genes: AAF41661_pep_chromosome_ASM880v1_Chromosome_1301209_1302495_1_gene_NMB1285_transcript_AAF41661_gene_biotype_protein_coding_transcript_biotype_protein_coding_gene_symbol_eno_description_enolase

94. N-Acetyl-D-galactosaminyl-(N-acetylneuraminyl)-D-galactosyl-D- glucosylceramide N-acetylhexosaminohydrolase, EC 3.2.1.52
   N-Acetyl-D-galactosaminyl-(N-acetylneuraminyl)-D-galactosyl-D-glucosylceramide; GM2; Tay-Sachs ganglioside; N-Acetyl-D-galactosaminyl-(N-acetylneuraminyl)-D-galactosyl-1,4-beta-D-glucosyl-N-acylsphingosine; GalNAc-beta1->4(Neu5Ac-alpha2->3)Gal-beta1->4Glc-beta1->1'Cer + H2O; Water <=> GM3; (N-Acetylneuraminyl)-D-galactosyl-D-glucosylceramide; alpha-N-Acetylneuraminyl-2,3-beta-D-galactosyl-1,4-beta-D-glucosylceramide; N-Acetylneuraminyl-2,3-alpha-D-galactosyl-1,4-beta-D-glucosylceramide; Neu5Ac-alpha2->3Gal-beta1->4Glc-beta1->1'Cer + N-Acetyl-D-galactosamine; N-Acetyl-D-chondrosamine; 2-Acetamido-2-deoxy-D-galactose  (cytosol)
   Genes: AAF40960_pep_chromosome_ASM880v1_Chromosome_549821_550906__1_gene_NMB0530_transcript_AAF40960_gene_biotype_protein_coding_transcript_biotype_protein_coding_description_glycosyl_hydrolase__family_3

95. thiol-containing-reductant:hydroperoxide oxidoreductase, EC 1.11.1.15
   ROOH; Hydroperoxide + 2 R'-SH <=> Alcohol + H2O; Water + Oxidized thiol-containing reductant; Thiol-containing reductant disulfide form; R'-S-S-R'; Disulfide  (cytosol)
   Genes: AAF41352_pep_chromosome_ASM880v1_Chromosome_959840_960577_1_gene_NMB0946_transcript_AAF41352_gene_biotype_protein_coding_transcript_biotype_protein_coding_description_peroxiredoxin_2_family_protein_glutaredoxin or AAF41163_pep_chromosome_ASM880v1_Chromosome_780961_781401_1_gene_NMB0750_transcript_AAF41163_gene_biotype_protein_coding_transcript_biotype_protein_coding_gene_symbol_bcp_description_bacterioferritin_comigratory_protein or AAF41931_pep_chromosome_ASM880v1_Chromosome_1640723_1641376_1_gene_NMB1578_transcript_AAF41931_gene_biotype_protein_coding_transcript_biotype_protein_coding_description_conserved_hypothetical_protein

96. rxn05118
   4-Aminobutyraldehyde; 4-Aminobutanal <=> 1-Pyrroline + H2O; Water  (cytosol)

97. L-methionine:thioredoxin-disulfide S-oxidoreductase, EC 1.8.4.11
   L-Methionine; Methionine; L-2-Amino-4methylthiobutyric acid + Thioredoxin disulfide; Oxidized thioredoxin; Thioredoxin sulfide + H2O; Water <=> L-Methionine (S)-S-oxide + Thioredoxin; Reduced thioredoxin  (cytosol)
   Genes: AAF40515_pep_chromosome_ASM880v1_Chromosome_41472_43040__1_gene_NMB0044_transcript_AAF40515_gene_biotype_protein_coding_transcript_biotype_protein_coding_gene_symbol_pilB_description_peptide_methionine_sulfoxide_reductase

98. peptide-methionine:thioredoxin-disulfide S-oxidoreductase, EC 1.8.4.12
   Peptide-L-methionine + Thioredoxin disulfide; Oxidized thioredoxin; Thioredoxin sulfide + H2O; Water <=> Peptide-L-methionine (R)-S-oxide + Thioredoxin; Reduced thioredoxin  (cytosol)
   Genes: AAF40515_pep_chromosome_ASM880v1_Chromosome_41472_43040__1_gene_NMB0044_transcript_AAF40515_gene_biotype_protein_coding_transcript_biotype_protein_coding_gene_symbol_pilB_description_peptide_methionine_sulfoxide_reductase

99. 2-Aminobut-2-enoate aminohydrolase (spontaneous)
   2-Aminobut-2-enoate; (2Z)-2-Aminobut-2-enoic acid; 2-Ammoniobut-2-enoate + H2O; Water <=> 2-Oxobutanoate; 2-Ketobutyric acid; 2-Oxobutyric acid; 2-Oxobutyrate; 2-Oxobutanoic acid; alpha-Ketobutyric acid; alpha-Ketobutyrate + Ammonia; NH3  (cytosol)

100. 2-aminoacrylate aminohydrolase
   Dehydroalanine; 2-Aminoacrylate; 2-Aminoprop-2-enoate + H2O; Water <=> Pyruvate; Pyruvic acid; 2-Oxopropanoate; 2-Oxopropanoic acid; Pyroracemic acid + Ammonia; NH3  (cytosol)

101. RXN-13329
   Iminoglycine; Iminoacetic acid; 2-Iminoacetate + H2O; Water <=> Glyoxylate; Glyoxalate; Glyoxylic acid + Ammonia; NH3  (cytosol)

102. R11017
   Iminoarginine; 5-Carbamimidamido-2-iminopentanoate + H2O; Water <=> 5-Guanidino-2-oxopentanoate; 5-Guanidino-2-oxo-pentanoate; 2-Oxo-5-guanidinopentanoate; 2-Oxo-5-guanidino-pentanoate; 2-Oxoarginine + Ammonia; NH3  (cytosol)

103. 2-iminobutanoate aminohydrolase
   2-Iminobutanoate + H2O; Water <=> 2-Oxobutanoate; 2-Ketobutyric acid; 2-Oxobutyric acid; 2-Oxobutyrate; 2-Oxobutanoic acid; alpha-Ketobutyric acid; alpha-Ketobutyrate + Ammonia; NH3  (cytosol)

104. 2-iminopropanoate aminohydrolase
   2-Iminopropanoate + H2O; Water <=> Pyruvate; Pyruvic acid; 2-Oxopropanoate; 2-Oxopropanoic acid; Pyroracemic acid + Ammonia; NH3  (cytosol)

105. Phosphoenolpyruvate:protein-L-histidine N-pros-phosphotransferase, EC 2.7.3.9
   Phosphoenolpyruvate; Phosphoenolpyruvic acid; PEP + Protein histidine; Protein L-histidine; [Protein]-L-histidine <=> Pyruvate; Pyruvic acid; 2-Oxopropanoate; 2-Oxopropanoic acid; Pyroracemic acid + Protein N(pi)-phospho-L-histidine; Protein N-pros-phospho-L-histidine; Protein N-pros-phosphohistidine; Protein Npi-phospho-L-histidine  (cytosol)
   Genes: AAF42364_pep_chromosome_ASM880v1_Chromosome_2166545_2168320__1_gene_NMB2044_transcript_AAF42364_gene_biotype_protein_coding_transcript_biotype_protein_coding_gene_symbol_ptsI_description_phosphoenolpyruvate_protein_phosphotransferase

106. 2-Acetolactate pyruvate-lyase (carboxylating), EC 2.2.1.6
   2-Acetolactate + Thiamin diphosphate; Thiamine diphosphate; Thiamin pyrophosphate; TPP; ThPP <=> 2-(alpha-Hydroxyethyl)thiamine diphosphate; 2-Hydroxyethyl-ThPP + Pyruvate; Pyruvic acid; 2-Oxopropanoate; 2-Oxopropanoic acid; Pyroracemic acid  (cytosol)
   Genes: AAF41929_pep_chromosome_ASM880v1_Chromosome_1637373_1637864__1_gene_NMB1576_transcript_AAF41929_gene_biotype_protein_coding_transcript_biotype_protein_coding_gene_symbol_ilvH_description_acetolactate_synthase_III__small_subunit or AAF41930_pep_chromosome_ASM880v1_Chromosome_1637875_1639602__1_gene_NMB1577_transcript_AAF41930_gene_biotype_protein_coding_transcript_biotype_protein_coding_gene_symbol_ilvI_description_acetolactate_synthase_III__large_subunit

107. (S)-2-Acetolactate pyruvate-lyase (carboxylating), EC 2.2.1.6
   (S)-2-Acetolactate; (S)-2-Hydroxy-2-methyl-3-oxobutanoate; (2S)-2-Hydroxy-2-methyl-3-oxobutanoate + Thiamin diphosphate; Thiamine diphosphate; Thiamin pyrophosphate; TPP; ThPP <=> 2-(alpha-Hydroxyethyl)thiamine diphosphate; 2-Hydroxyethyl-ThPP + Pyruvate; Pyruvic acid; 2-Oxopropanoate; 2-Oxopropanoic acid; Pyroracemic acid  (cytosol)
   Genes: AAF41929_pep_chromosome_ASM880v1_Chromosome_1637373_1637864__1_gene_NMB1576_transcript_AAF41929_gene_biotype_protein_coding_transcript_biotype_protein_coding_gene_symbol_ilvH_description_acetolactate_synthase_III__small_subunit or AAF41930_pep_chromosome_ASM880v1_Chromosome_1637875_1639602__1_gene_NMB1577_transcript_AAF41930_gene_biotype_protein_coding_transcript_biotype_protein_coding_gene_symbol_ilvI_description_acetolactate_synthase_III__large_subunit